A KEGG organism pathway
Organism: Methanoculleus receptaculi (Prokaryotes > Archaea > Methanobacteriota > Methanoculleus)
Derived from the reference map by orthology, which does not show that the pathway is active here.

[Reaction sequence 1]
(1) Pyruvate => (S)-2-Acetolactate. (S)-2-Acetolactate + CO2 <=> 2 Pyruvate (R00226, EC 2.2.1.6). Catalysed by acetolactate synthase I/II/III large subunit: ilvB (R6Y96_05725); acetolactate synthase I/III small subunit: ilvN (R6Y96_05730).
(2) (S)-2-Acetolactate <=> 3-Hydroxy-3-methyl-2-oxobutanoic acid (R05071, EC 1.1.1.86). Catalysed by ketol-acid reductoisomerase: ilvC (R6Y96_03415).
(3) 3-Hydroxy-3-methyl-2-oxobutanoic acid => (R)-2,3-Dihydroxy-3-methylbutanoate. (R)-2,3-Dihydroxy-3-methylbutanoate + NADP+ <=> 3-Hydroxy-3-methyl-2-oxobutanoic acid + NADPH + H+ (R04440, EC 1.1.1.86). Catalysed by ketol-acid reductoisomerase: ilvC.
- Alternative to steps 2-3: (S)-2-Acetolactate => (R)-2,3-Dihydroxy-3-methylbutanoate. (R)-2,3-Dihydroxy-3-methylbutanoate + NADP+ <=> (S)-2-Acetolactate + NADPH + H+ (R04439, EC 1.1.1.86). Catalysed by ketol-acid reductoisomerase: ilvC.
(4) (R)-2,3-Dihydroxy-3-methylbutanoate => 3-Methyl-2-oxobutanoic acid. (R)-2,3-Dihydroxy-3-methylbutanoate <=> 3-Methyl-2-oxobutanoic acid + H2O (R04441, EC 4.2.1.9). Catalysed by dihydroxy-acid dehydratase: ilvD (R6Y96_07285).
(5) 3-Methyl-2-oxobutanoic acid <=> L-Valine. L-Valine + 2-Oxoglutarate <=> 3-Methyl-2-oxobutanoic acid + L-Glutamate (R01214, EC 2.6.1.42). Catalysed by branched-chain amino acid aminotransferase: ilvE (R6Y96_04895).
(6) New starting compound: 2-Oxobutanoate => (S)-2-Aceto-2-hydroxybutanoate. Pyruvate + 2-Oxobutanoate <=> (S)-2-Aceto-2-hydroxybutanoate + CO2 (R08648, EC 2.2.1.6). Catalysed by acetolactate synthase I/II/III large subunit: ilvB; acetolactate synthase I/III small subunit: ilvN.
(7) (S)-2-Aceto-2-hydroxybutanoate <=> (R)-3-Hydroxy-3-methyl-2-oxopentanoate (R05069, EC 1.1.1.86). Catalysed by ketol-acid reductoisomerase: ilvC.
(8) (R)-3-Hydroxy-3-methyl-2-oxopentanoate => (R)-2,3-Dihydroxy-3-methylpentanoate. (R)-2,3-Dihydroxy-3-methylpentanoate + NADP+ <=> (R)-3-Hydroxy-3-methyl-2-oxopentanoate + NADPH + H+ (R05068, EC 1.1.1.86). Catalysed by ketol-acid reductoisomerase: ilvC.
(9) (R)-2,3-Dihydroxy-3-methylpentanoate => (S)-3-Methyl-2-oxopentanoic acid. (R)-2,3-Dihydroxy-3-methylpentanoate <=> (S)-3-Methyl-2-oxopentanoic acid + H2O (R05070, EC 4.2.1.9). Catalysed by dihydroxy-acid dehydratase: ilvD.
(10) (S)-3-Methyl-2-oxopentanoic acid <=> L-Isoleucine. L-Isoleucine + 2-Oxoglutarate <=> (S)-3-Methyl-2-oxopentanoic acid + L-Glutamate (R02199, EC 2.6.1.42). Catalysed by branched-chain amino acid aminotransferase: ilvE.

[Reaction sequence 2]
(1) L-Aspartate => 4-Phospho-L-aspartate. ATP + L-Aspartate <=> ADP + 4-Phospho-L-aspartate (R00480, EC 2.7.2.4). Catalysed by aspartate kinase: R6Y96_01285.
(2) 4-Phospho-L-aspartate => L-Aspartate 4-semialdehyde. L-Aspartate 4-semialdehyde + Orthophosphate + NADP+ <=> 4-Phospho-L-aspartate + NADPH + H+ (R02291, EC 1.2.1.11). Catalysed by aspartate-semialdehyde dehydrogenase: asd (R6Y96_06800).
(3) L-Aspartate 4-semialdehyde => (2S,4S)-4-Hydroxy-2,3,4,5-tetrahydrodipicolinate. L-Aspartate 4-semialdehyde + Pyruvate <=> (2S,4S)-4-Hydroxy-2,3,4,5-tetrahydrodipicolinate + H2O (R10147, EC 4.3.3.7). Catalysed by 4-hydroxy-tetrahydrodipicolinate synthase: dapA (R6Y96_06815).
(4) (2S,4S)-4-Hydroxy-2,3,4,5-tetrahydrodipicolinate => 2,3,4,5-Tetrahydrodipicolinate. 2,3,4,5-Tetrahydrodipicolinate + NAD+ + H2O <=> (2S,4S)-4-Hydroxy-2,3,4,5-tetrahydrodipicolinate + NADH + H+ (R04198, EC 1.17.1.8). Catalysed by 4-hydroxy-tetrahydrodipicolinate reductase: dapB (R6Y96_06810). Alternatively: 2,3,4,5-Tetrahydrodipicolinate + NADP+ + H2O <=> (2S,4S)-4-Hydroxy-2,3,4,5-tetrahydrodipicolinate + NADPH + H+ (R04199, EC 1.17.1.8). Catalysed by 4-hydroxy-tetrahydrodipicolinate reductase: dapB.
(5) 2,3,4,5-Tetrahydrodipicolinate => LL-2,6-Diaminoheptanedioate. LL-2,6-Diaminoheptanedioate + 2-Oxoglutarate <=> 2,3,4,5-Tetrahydrodipicolinate + L-Glutamate + H2O (R07613, EC 2.6.1.83). Catalysed by LL-diaminopimelate aminotransferase: R6Y96_09945.
(6) LL-2,6-Diaminoheptanedioate <=> meso-2,6-Diaminoheptanedioate (R02735, EC 5.1.1.7). Catalysed by diaminopimelate epimerase: dapF (R6Y96_10105).
(7) meso-2,6-Diaminoheptanedioate => L-Lysine. meso-2,6-Diaminoheptanedioate <=> L-Lysine + CO2 (R00451, EC 4.1.1.20). Catalysed by diaminopimelate decarboxylase: lysA (R6Y96_09940).

[Reaction sequence 3]
(1) Glycerone phosphate <=> D-Glyceraldehyde 3-phosphate. D-Glyceraldehyde 3-phosphate <=> Glycerone phosphate (R01015, EC 5.3.1.1). Catalysed by triosephosphate isomerase (TIM): tpiA (R6Y96_03055).
(2) D-Glyceraldehyde 3-phosphate <=> 3-Phospho-D-glyceroyl phosphate. D-Glyceraldehyde 3-phosphate + Orthophosphate + NAD+ <=> 3-Phospho-D-glyceroyl phosphate + NADH + H+ (R01061, EC 1.2.1.59). Catalysed by glyceraldehyde-3-phosphate dehydrogenase (NAD(P)+) (phosphorylating): R6Y96_01865. Alternatively: D-Glyceraldehyde 3-phosphate + Orthophosphate + NADP+ <=> 3-Phospho-D-glyceroyl phosphate + NADPH + H+ (R01063, EC 1.2.1.59). Catalysed by glyceraldehyde-3-phosphate dehydrogenase (NAD(P)+) (phosphorylating): R6Y96_01865.
(3) 3-Phospho-D-glyceroyl phosphate <=> 3-Phospho-D-glycerate. ATP + 3-Phospho-D-glycerate <=> ADP + 3-Phospho-D-glyceroyl phosphate (R01512, EC 2.7.2.3). Catalysed by phosphoglycerate kinase: R6Y96_02075.
(4) 3-Phospho-D-glycerate <=> 2-Phospho-D-glycerate. 2-Phospho-D-glycerate <=> 3-Phospho-D-glycerate (R01518, EC 5.4.2.12). Catalysed by 2,3-bisphosphoglycerate-independent phosphoglycerate mutase: R6Y96_04135, R6Y96_09345.
(5) 2-Phospho-D-glycerate <=> Phosphoenolpyruvate. 2-Phospho-D-glycerate <=> Phosphoenolpyruvate + H2O (R00658, EC 4.2.1.11). Catalysed by enolase 1/2/3: R6Y96_08725.
(6) Phosphoenolpyruvate => Pyruvate. ATP + Pyruvate <=> ADP + Phosphoenolpyruvate (R00200, EC 2.7.1.40). Catalysed by pyruvate kinase: pyk (R6Y96_10280).

[Reaction sequence 4]
(1) Chorismate => Anthranilate. Chorismate + Ammonia <=> Anthranilate + Pyruvate + H2O (R00985, EC 4.1.3.27). Catalysed by anthranilate synthase component I: R6Y96_01150; anthranilate synthase component II: R6Y96_01145. Alternatively: Chorismate + L-Glutamine <=> Anthranilate + Pyruvate + L-Glutamate (R00986, EC 4.1.3.27). Catalysed by anthranilate synthase component I: R6Y96_01150; anthranilate synthase component II: R6Y96_01145.
(2) Anthranilate => N-(5-Phospho-D-ribosyl)anthranilate. N-(5-Phospho-D-ribosyl)anthranilate + Diphosphate <=> Anthranilate + 5-Phospho-alpha-D-ribose 1-diphosphate (R01073, EC 2.4.2.18). Catalysed by anthranilate phosphoribosyltransferase: trpD (R6Y96_01140).
(3) N-(5-Phospho-D-ribosyl)anthranilate <=> 1-(2-Carboxyphenylamino)-1-deoxy-D-ribulose 5-phosphate (R03509, EC 5.3.1.24). Catalysed by phosphoribosylanthranilate isomerase: R6Y96_00450, R6Y96_01130.
(4) 1-(2-Carboxyphenylamino)-1-deoxy-D-ribulose 5-phosphate => Indoleglycerol phosphate. 1-(2-Carboxyphenylamino)-1-deoxy-D-ribulose 5-phosphate <=> Indoleglycerol phosphate + CO2 + H2O (R03508, EC 4.1.1.48). Catalysed by indole-3-glycerol phosphate synthase: R6Y96_01135.
(5) Indoleglycerol phosphate => L-Tryptophan. L-Serine + Indoleglycerol phosphate <=> L-Tryptophan + D-Glyceraldehyde 3-phosphate + H2O (R02722, EC 4.2.1.20). Catalysed by tryptophan synthase alpha chain: trpA (R6Y96_01120); tryptophan synthase beta chain: trpB (R6Y96_01125); tryptophan synthase beta chain: R6Y96_01155.

[Reaction sequence 5]
(1) L-Glutamate => N-Acetyl-L-glutamate. Acetyl-CoA + L-Glutamate <=> CoA + N-Acetyl-L-glutamate (R00259, EC 2.3.1.1). Catalysed by glutamate N-acetyltransferase / amino-acid N-acetyltransferase: argJ (R6Y96_00740).
(2) N-Acetyl-L-glutamate => N-Acetyl-L-glutamate 5-phosphate. ATP + N-Acetyl-L-glutamate <=> ADP + N-Acetyl-L-glutamate 5-phosphate (R02649, EC 2.7.2.8). Catalysed by acetylglutamate kinase: argB (R6Y96_00745).
(3) N-Acetyl-L-glutamate 5-phosphate => N-Acetyl-L-glutamate 5-semialdehyde. N-Acetyl-L-glutamate 5-semialdehyde + Orthophosphate + NADP+ <=> N-Acetyl-L-glutamate 5-phosphate + NADPH + H+ (R03443, EC 1.2.1.38). Catalysed by N-acetyl-gamma-glutamyl-phosphate reductase: argC (R6Y96_00730).
(4) N-Acetyl-L-glutamate 5-semialdehyde => N-Acetylornithine. N-Acetylornithine + 2-Oxoglutarate <=> N-Acetyl-L-glutamate 5-semialdehyde + L-Glutamate (R02283, EC 2.6.1.11). Catalysed by acetylornithine/N-succinyldiaminopimelate aminotransferase: R6Y96_09990.
(5) N-Acetylornithine => L-Ornithine. N-Acetylornithine + L-Glutamate <=> L-Ornithine + N-Acetyl-L-glutamate (R02282, EC 2.3.1.35). Catalysed by glutamate N-acetyltransferase / amino-acid N-acetyltransferase: argJ.

[Reaction sequence 6]
(1) D-Fructose 6-phosphate <=> D-arabino-Hex-3-ulose 6-phosphate. D-arabino-Hex-3-ulose 6-phosphate <=> D-Fructose 6-phosphate (R05339, EC 5.3.1.27). Catalysed by 6-phospho-3-hexuloisomerase: hxlB (R6Y96_07545), hxlB (R6Y96_09365); 3-hexulose-6-phosphate synthase / 6-phospho-3-hexuloisomerase: hxlA (R6Y96_06135).
(2) D-arabino-Hex-3-ulose 6-phosphate <=> D-Ribulose 5-phosphate. D-Ribulose 5-phosphate + Formaldehyde <=> D-arabino-Hex-3-ulose 6-phosphate (R05338, EC 4.1.2.43). Catalysed by bifunctional enzyme Fae/Hps: R6Y96_06510; 3-hexulose-6-phosphate synthase / 6-phospho-3-hexuloisomerase: hxlA.
(3) D-Ribulose 5-phosphate <=> D-Ribose 5-phosphate. D-Ribose 5-phosphate <=> D-Ribulose 5-phosphate (R01056, EC 5.3.1.6). Catalysed by ribose 5-phosphate isomerase A: rpiA (R6Y96_05775).

[Reaction sequence 7]
(1) Carbamoyl phosphate + L-Ornithine => L-Citrulline. Carbamoyl phosphate + L-Ornithine <=> Orthophosphate + L-Citrulline (R01398, EC 2.1.3.3). Catalysed by ornithine carbamoyltransferase: argF (R6Y96_08365).
(2) L-Citrulline + L-Aspartate => N-(L-Arginino)succinate. ATP + L-Citrulline + L-Aspartate <=> AMP + Diphosphate + N-(L-Arginino)succinate (R01954, EC 6.3.4.5). Catalysed by argininosuccinate synthase: R6Y96_08345.
(3) N-(L-Arginino)succinate => L-Arginine + Fumarate. N-(L-Arginino)succinate <=> Fumarate + L-Arginine (R01086, EC 4.3.2.1). Catalysed by argininosuccinate lyase: argH (R6Y96_04660).

[Reaction sequence 8 (genes listed for only part of it)]
(1) L-Aspartate => 4-Phospho-L-aspartate. Reaction R00480 (R6Y96_01285), as in step 1 of reaction sequence 2.
(2) 4-Phospho-L-aspartate => L-Aspartate 4-semialdehyde. Reaction R02291 (asd), as in step 2 of reaction sequence 2.
(3) L-Aspartate 4-semialdehyde => (2S,4S)-4-Hydroxy-2,3,4,5-tetrahydrodipicolinate. Reaction R10147 (dapA), as in step 3 of reaction sequence 2.
(4) (2S,4S)-4-Hydroxy-2,3,4,5-tetrahydrodipicolinate => 2,3,4,5-Tetrahydrodipicolinate. Reaction R04198 (dapB), as in step 4 of reaction sequence 2. Alternatively: Reaction R04199 (dapB), as in step 4 of reaction sequence 2.
(5) 2,3,4,5-Tetrahydrodipicolinate => N-Succinyl-2-L-amino-6-oxoheptanedioate. Reaction R04365. No gene is listed for this step.
(6) N-Succinyl-2-L-amino-6-oxoheptanedioate => N-Succinyl-LL-2,6-diaminoheptanedioate. N-Succinyl-LL-2,6-diaminoheptanedioate + 2-Oxoglutarate <=> N-Succinyl-2-L-amino-6-oxoheptanedioate + L-Glutamate (R04475, EC 2.6.1.17). Catalysed by acetylornithine/N-succinyldiaminopimelate aminotransferase: R6Y96_09990.
(7) N-Succinyl-LL-2,6-diaminoheptanedioate => LL-2,6-Diaminoheptanedioate. N-Succinyl-LL-2,6-diaminoheptanedioate + H2O <=> Succinate + LL-2,6-Diaminoheptanedioate (R02734, EC 3.5.1.18). Catalysed by succinyl-diaminopimelate desuccinylase: R6Y96_06900.
(8) LL-2,6-Diaminoheptanedioate => meso-2,6-Diaminoheptanedioate. Reaction R02735 (dapF), as in step 6 of reaction sequence 2.
(9) meso-2,6-Diaminoheptanedioate => L-Lysine. Reaction R00451 (lysA), as in step 7 of reaction sequence 2.

[Reaction sequence 9 (genes listed for only part of it)]
(1) 5-Phospho-alpha-D-ribose 1-diphosphate => 1-(5-Phospho-D-ribosyl)-ATP. 1-(5-Phospho-D-ribosyl)-ATP + Diphosphate <=> ATP + 5-Phospho-alpha-D-ribose 1-diphosphate (R01071, EC 2.4.2.17). Catalysed by ATP phosphoribosyltransferase: hisG (R6Y96_02440), hisG (R6Y96_04735).
(2) 1-(5-Phospho-D-ribosyl)-ATP => Phosphoribosyl-AMP. 1-(5-Phospho-D-ribosyl)-ATP + H2O <=> Phosphoribosyl-AMP + Diphosphate (R04035, EC 3.6.1.31). Catalysed by phosphoribosyl-ATP pyrophosphohydrolase: hisE (R6Y96_08545).
(3) Phosphoribosyl-AMP => 5-(5-Phospho-D-ribosylaminoformimino)-1-(5-phosphoribosyl)-imidazole-4-carboxamide. Phosphoribosyl-AMP + H2O <=> 5-(5-Phospho-D-ribosylaminoformimino)-1-(5-phosphoribosyl)-imidazole-4-carboxamide (R04037, EC 3.5.4.19). Catalysed by phosphoribosyl-AMP cyclohydrolase: hisI (R6Y96_00395).
(4) 5-(5-Phospho-D-ribosylaminoformimino)-1-(5-phosphoribosyl)-imidazole-4-carboxamide <=> N-(5'-Phospho-D-1'-ribulosylformimino)-5-amino-1-(5''-phospho-D-ribosyl)-4-imidazolecarboxamide (R04640, EC 5.3.1.16). Catalysed by phosphoribosylformimino-5-aminoimidazole carboxamide ribotide isomerase: hisA (R6Y96_04740), R6Y96_08965.
(5) N-(5'-Phospho-D-1'-ribulosylformimino)-5-amino-1-(5''-phospho-D-ribosyl)-4-imidazolecarboxamide => D-erythro-1-(Imidazol-4-yl)glycerol 3-phosphate. N-(5'-Phospho-D-1'-ribulosylformimino)-5-amino-1-(5''-phospho-D-ribosyl)-4-imidazolecarboxamide + L-Glutamine <=> D-erythro-1-(Imidazol-4-yl)glycerol 3-phosphate + 1-(5'-Phosphoribosyl)-5-amino-4-imidazolecarboxamide + L-Glutamate (R04558, EC 4.3.2.10). Catalysed by imidazole glycerol-phosphate synthase subunit HisF: hisF (R6Y96_04190); imidazole glycerol-phosphate synthase subunit HisH: hisH (R6Y96_09250).
(6) D-erythro-1-(Imidazol-4-yl)glycerol 3-phosphate => 3-(Imidazol-4-yl)-2-oxopropyl phosphate. D-erythro-1-(Imidazol-4-yl)glycerol 3-phosphate <=> 3-(Imidazol-4-yl)-2-oxopropyl phosphate + H2O (R03457, EC 4.2.1.19). Catalysed by imidazoleglycerol-phosphate dehydratase: hisB (R6Y96_04745).
(7) 3-(Imidazol-4-yl)-2-oxopropyl phosphate => L-Histidinol phosphate. L-Histidinol phosphate + 2-Oxoglutarate <=> 3-(Imidazol-4-yl)-2-oxopropyl phosphate + L-Glutamate (R03243, EC 2.6.1.9). Catalysed by histidinol-phosphate aminotransferase: hisC (R6Y96_09985).
(8) L-Histidinol phosphate => L-Histidinol. Reaction R03013. No gene is listed for this step.
(9) L-Histidinol => L-Histidinal. L-Histidinol + NAD+ <=> L-Histidinal + NADH + H+ (R03012, EC 1.1.1.23). Catalysed by histidinol dehydrogenase: hisD (R6Y96_04200).
(10) L-Histidinal => L-Histidine. L-Histidinal + H2O + NAD+ <=> L-Histidine + NADH + H+ (R01163, EC 1.1.1.23). Catalysed by histidinol dehydrogenase: hisD.

[Reaction sequence 10 (genes listed for only part of it)]
(1) L-Aspartate => 4-Phospho-L-aspartate. Reaction R00480 (R6Y96_01285), as in step 1 of reaction sequence 2.
(2) 4-Phospho-L-aspartate => L-Aspartate 4-semialdehyde. Reaction R02291 (asd), as in step 2 of reaction sequence 2.
(3) L-Aspartate 4-semialdehyde => L-Homoserine. L-Homoserine + NAD+ <=> L-Aspartate 4-semialdehyde + NADH + H+ (R01773, EC 1.1.1.3). Catalysed by homoserine dehydrogenase: R6Y96_07350. Alternatively: L-Homoserine + NADP+ <=> L-Aspartate 4-semialdehyde + NADPH + H+ (R01775, EC 1.1.1.3). Catalysed by homoserine dehydrogenase: R6Y96_07350.
(4) L-Homoserine => O-Succinyl-L-homoserine. Reaction R01777. No gene is listed for this step.
(5) O-Succinyl-L-homoserine => L-Cystathionine. Reaction R03260. No gene is listed for this step.
(6) From the product of step 3: L-Homoserine => O-Phospho-L-homoserine. Reaction R01771. No gene is listed for this step.
(7) O-Phospho-L-homoserine => L-Cystathionine. Reaction R13363. No gene is listed for this step.
(8) L-Cystathionine => L-Homocysteine. Reaction R01286. No gene is listed for this step.
(9) L-Homocysteine => L-Methionine. 5-Methyltetrahydropteroyltri-L-glutamate + L-Homocysteine <=> Tetrahydropteroyltri-L-glutamate + L-Methionine (R04405, EC 2.1.1.14). Catalysed by 5-methyltetrahydropteroyltriglutamate--homocysteine methyltransferase: R6Y96_10060.

[Reaction sequence 11 (genes listed for only part of it)]
(1) Phosphoenolpyruvate + D-Erythrose 4-phosphate => 2-Dehydro-3-deoxy-D-arabino-heptonate 7-phosphate. Reaction R01826. No gene is listed for this step.
(2) 2-Dehydro-3-deoxy-D-arabino-heptonate 7-phosphate => 3-Dehydroquinate. Reaction R03083. No gene is listed for this step.
(3) 3-Dehydroquinate => 3-Dehydroshikimate. 3-Dehydroquinate <=> 3-Dehydroshikimate + H2O (R03084, EC 4.2.1.10). Catalysed by 3-dehydroquinate dehydratase I: R6Y96_03065.
(4) 3-Dehydroshikimate => Shikimate. Reaction R02413. No gene is listed for this step.
(5) Shikimate => Shikimate 3-phosphate. ATP + Shikimate <=> ADP + Shikimate 3-phosphate (R02412, EC 2.7.1.71). Catalysed by shikimate kinase: R6Y96_06845.
(6) Shikimate 3-phosphate => 5-O-(1-Carboxyvinyl)-3-phosphoshikimate. Phosphoenolpyruvate + Shikimate 3-phosphate <=> Orthophosphate + 5-O-(1-Carboxyvinyl)-3-phosphoshikimate (R03460, EC 2.5.1.19). Catalysed by 3-phosphoshikimate 1-carboxyvinyltransferase: aroA (R6Y96_03080).
(7) 5-O-(1-Carboxyvinyl)-3-phosphoshikimate => Chorismate. 5-O-(1-Carboxyvinyl)-3-phosphoshikimate <=> Chorismate + Orthophosphate (R01714, EC 4.2.3.5). Catalysed by chorismate synthase: R6Y96_03070.

[Reaction sequence 12]
(1) Chorismate <=> Prephenate (R01715, EC 5.4.99.5). Catalysed by chorismate mutase: R6Y96_00750.
(2) Prephenate => Phenylpyruvate. Prephenate <=> Phenylpyruvate + H2O + CO2 (R01373, EC 4.2.1.51). Catalysed by prephenate dehydratase: R6Y96_03085.
(3) Phenylpyruvate => L-Phenylalanine. L-Phenylalanine + 2-Oxoglutarate <=> Phenylpyruvate + L-Glutamate (R00694, EC 2.6.1.1, 2.6.1.9). Catalysed by aspartate aminotransferase: R6Y96_01190, R6Y96_07540; histidinol-phosphate aminotransferase: hisC.

[Reaction sequence 13]
(1) Chorismate => Prephenate. Reaction R01715 (R6Y96_00750), as in step 1 of reaction sequence 12.
(2) Prephenate => 3-(4-Hydroxyphenyl)pyruvate. Prephenate + NAD+ <=> 3-(4-Hydroxyphenyl)pyruvate + CO2 + NADH + H+ (R01728, EC 1.3.1.12). Catalysed by prephenate dehydrogenase: R6Y96_03090.
(3) 3-(4-Hydroxyphenyl)pyruvate => L-Tyrosine. L-Tyrosine + 2-Oxoglutarate <=> 3-(4-Hydroxyphenyl)pyruvate + L-Glutamate (R00734, EC 2.6.1.1, 2.6.1.9). Catalysed by aspartate aminotransferase: R6Y96_01190, R6Y96_07540; histidinol-phosphate aminotransferase: hisC.

[Reaction sequence 14 (genes listed for only part of it)]
(1) Pyruvate => (R)-2-Methylmalate. Reaction R07399. No gene is listed for this step.
(2) (R)-2-Methylmalate => 2-Methylmaleate. (R)-2-Methylmalate <=> 2-Methylmaleate + H2O (R03896, EC 4.2.1.35). Catalysed by 3-isopropylmalate/(R)-2-methylmalate dehydratase large subunit: R6Y96_00105; 3-isopropylmalate/(R)-2-methylmalate dehydratase small subunit: R6Y96_00100.
(3) 2-Methylmaleate => D-erythro-3-Methylmalate. 2-Methylmaleate + H2O <=> D-erythro-3-Methylmalate (R03898, EC 4.2.1.35). Catalysed by 3-isopropylmalate/(R)-2-methylmalate dehydratase large subunit: R6Y96_00105; 3-isopropylmalate/(R)-2-methylmalate dehydratase small subunit: R6Y96_00100.
(4) D-erythro-3-Methylmalate => 2-Oxobutanoate. 2-Oxobutanoate + CO2 + NADH + H+ <=> D-erythro-3-Methylmalate + NAD+ (R00994, EC 1.1.1.85). Catalysed by 3-isopropylmalate dehydrogenase: R6Y96_00095.

[Further reactions]
- L-Methionine => S-Adenosyl-L-methionine. Orthophosphate + Diphosphate + S-Adenosyl-L-methionine <=> ATP + L-Methionine + H2O (R00177, EC 2.5.1.6). Catalysed by S-adenosylmethionine synthetase: R6Y96_04730.
- 2-Oxoglutarate + Acetyl-CoA => (R)-2-Hydroxybutane-1,2,4-tricarboxylate. Acetyl-CoA + H2O + 2-Oxoglutarate <=> (R)-2-Hydroxybutane-1,2,4-tricarboxylate + CoA (R00271, EC 2.3.3.14). Catalysed by methanogen homocitrate synthase: R6Y96_02550.
- (R)-2-Hydroxybutane-1,2,4-tricarboxylate => (Z)-But-1-ene-1,2,4-tricarboxylate. (R)-2-Hydroxybutane-1,2,4-tricarboxylate <=> (Z)-But-1-ene-1,2,4-tricarboxylate + H2O (R03444, EC 4.2.1.114). Catalysed by methanogen homoaconitase large subunit: R6Y96_02545; methanogen homoaconitase small subunit: R6Y96_02540.
- (Z)-But-1-ene-1,2,4-tricarboxylate => Homoisocitrate. Homoisocitrate <=> (Z)-But-1-ene-1,2,4-tricarboxylate + H2O (R04371, EC 4.2.1.114). Catalysed by methanogen homoaconitase large subunit: R6Y96_02545; methanogen homoaconitase small subunit: R6Y96_02540.
- (R)-2-Hydroxybutane-1,2,4-tricarboxylate <=> Homoisocitrate (R09720, EC 4.2.1.114). Catalysed by methanogen homoaconitase large subunit: R6Y96_02545; methanogen homoaconitase small subunit: R6Y96_02540.
- Homoisocitrate => 2-Oxoadipate. Homoisocitrate + NAD+ <=> 2-Oxoadipate + CO2 + NADH + H+ (R01934, EC 1.1.1.87). Catalysed by methanogen homoisocitrate dehydrogenase: R6Y96_02530.
- O-Phospho-L-homoserine => L-Threonine. O-Phospho-L-homoserine + H2O <=> L-Threonine + Orthophosphate (R01466, EC 4.2.3.1). Catalysed by threonine synthase: thrC (R6Y96_09400).
- D-Fructose 1,6-bisphosphate <=> D-Glyceraldehyde 3-phosphate. D-Fructose 1,6-bisphosphate <=> Glycerone phosphate + D-Glyceraldehyde 3-phosphate (R01068, EC 4.1.2.13). Catalysed by fructose 1,6-bisphosphate aldolase/phosphatase: fbp (R6Y96_06335); fructose-bisphosphate aldolase / 2-amino-3,7-dideoxy-D-threo-hept-6-ulosonate synthase: R6Y96_03100, R6Y96_03105.
- 3-Phospho-D-glycerate <=> 3-Phosphonooxypyruvate. 3-Phospho-D-glycerate + NAD+ <=> 3-Phosphonooxypyruvate + NADH + H+ (R01513, EC 1.1.1.95). Catalysed by D-3-phosphoglycerate dehydrogenase / 2-oxoglutarate reductase: serA (R6Y96_08930).
- L-Arogenate => L-Phenylalanine. L-Arogenate <=> L-Phenylalanine + H2O + CO2 (R00691, EC 4.2.1.51). Catalysed by prephenate dehydratase: R6Y96_03085.
- D-Ribose 5-phosphate => 5-Phospho-alpha-D-ribose 1-diphosphate. ATP + D-Ribose 5-phosphate <=> AMP + 5-Phospho-alpha-D-ribose 1-diphosphate (R01049, EC 2.7.6.1). Catalysed by ribose-phosphate pyrophosphokinase: R6Y96_02175.
- Pyruvate => Oxaloacetate. ATP + Pyruvate + HCO3- <=> ADP + Orthophosphate + Oxaloacetate (R00344, EC 6.4.1.1). Catalysed by pyruvate carboxylase subunit A: R6Y96_06070; pyruvate carboxylase subunit B: oadA (R6Y96_06075).
- 3-Methyl-2-oxobutanoic acid => alpha-Isopropylmalate. alpha-Isopropylmalate + CoA <=> Acetyl-CoA + 3-Methyl-2-oxobutanoic acid + H2O (R01213, EC 2.3.3.13). Catalysed by 2-isopropylmalate synthase: R6Y96_05120.
- alpha-Isopropylmalate => (2R,3S)-3-Isopropylmalate. (2R,3S)-3-Isopropylmalate <=> alpha-Isopropylmalate (R10170, EC 4.2.1.33). Catalysed by 3-isopropylmalate/(R)-2-methylmalate dehydratase large subunit: R6Y96_00105; 3-isopropylmalate/(R)-2-methylmalate dehydratase small subunit: R6Y96_00100.
- (2R,3S)-3-Isopropylmalate => 4-Methyl-2-oxopentanoate. (2R,3S)-3-Isopropylmalate + NAD+ <=> 4-Methyl-2-oxopentanoate + CO2 + NADH + H+ (R10052, EC 1.1.1.85). Catalysed by 3-isopropylmalate dehydrogenase: R6Y96_00095.
- L-Aspartate <=> Oxaloacetate. L-Aspartate + 2-Oxoglutarate <=> Oxaloacetate + L-Glutamate (R00355, EC 2.6.1.1). Catalysed by aspartate aminotransferase: R6Y96_01190, R6Y96_07540.
- L-Aspartate => L-Asparagine. ATP + L-Aspartate + L-Glutamine + H2O <=> AMP + Diphosphate + L-Asparagine + L-Glutamate (R00578, EC 6.3.5.4). Catalysed by asparagine synthase (glutamine-hydrolysing): asnB (R6Y96_00605), asnB (R6Y96_03665), R6Y96_06330.
- L-Glutamate => L-Glutamine. ATP + L-Glutamate + Ammonia <=> ADP + Orthophosphate + L-Glutamine (R00253, EC 6.3.1.2). Catalysed by glutamine synthetase: R6Y96_01345, glnA (R6Y96_01960).
- L-Glutamine => L-Glutamate. 2 L-Glutamate + NADP+ <=> L-Glutamine + 2-Oxoglutarate + NADPH + H+ (R00114, EC 1.4.1.13). Catalysed by glutamate synthase (NADPH) small chain: gltA (R6Y96_03920).
- Glycine <=> L-Serine. 5,10-Methylenetetrahydrofolate + Glycine + H2O <=> Tetrahydrofolate + L-Serine (R00945, EC 2.1.2.1). Catalysed by glycine hydroxymethyltransferase: glyA (R6Y96_08845).
- L-Histidinol => L-Histidine. L-Histidinol + 2 NAD+ + H2O <=> L-Histidine + 2 NADH + 2 H+ (R01158, EC 1.1.1.23). Catalysed by histidinol dehydrogenase: hisD.
- L-Leucine <=> 4-Methyl-2-oxopentanoate. L-Leucine + 2-Oxoglutarate <=> 4-Methyl-2-oxopentanoate + L-Glutamate (R01090, EC 2.6.1.42). Catalysed by branched-chain amino acid aminotransferase: ilvE.

Name of this pathway: Biosynthesis of amino acids - Methanoculleus receptaculi
KEGG pathway mrc01230
Class: Pathway map

This map presents a modular architecture of the biosynthesis pathways of twenty amino acids, which may be viewed as consisting of the core part and its extensions. The core part is the KEGG module for conversion of three-carbon compounds from glyceraldehyde-3P to pyruvate, together with the pathways around serine and glycine. This KEGG module is the most conserved one in the KEGG MODULE database and is found in almost all the completely sequenced genomes. The extensions are the pathways containing the reaction modules RM001, RM033, RM032, and RM002 for biosynthesis of branched-chain amino acids (left) and basic amino acids (bottom), and the pathways for biosynthesis of histidine and aromatic amino acids (top right). It is interesting to note that the so-called essential amino acids that cannot be synthesized in human and other organisms generally appear in these extensions. Furthermore, the bottom extension of basic amino acids appears to be most divergent containing multiple pathways for lysine biosynthesis and multiple gene sets for arginine biosynthesis.

[Modules complete in this genome]
- Lysine biosynthesis, DAP aminotransferase pathway, aspartate => lysine (M00527)
- Valine/isoleucine biosynthesis, pyruvate => valine / 2-oxobutanoate => isoleucine (M00019)
- Tryptophan biosynthesis, chorismate => tryptophan (M00023)
- Ornithine biosynthesis, glutamate => ornithine (M00028)
- Glycolysis, core module involving three-carbon compounds (M00002)
- PRPP biosynthesis, ribose-5P => PRPP (M00005)
- 2-Oxocarboxylic acid chain extension, 2-oxoglutarate => 2-oxoadipate => 2-oxopimelate => 2-oxosuberate (M00608)
- Pentose phosphate pathway, archaea, fructose-6P => ribose-5P (M00580)
- Leucine biosynthesis, 2-oxoisovalerate => 2-oxoisocaproate (M00432)
- Arginine biosynthesis, ornithine => arginine (M00844)
